Valine/isoleucine biosynthesis, pyruvate => valine / 2-oxobutanoate => isoleucine in an organism or community that the file does not name
Subsystem of kegg_model (ArnaudBelcour/kegg2bipartitegraph), a genome-scale metabolic model of an organism or community that the file does not name. It holds 11 reactions and 6 genes.

1. (R)-2,3-dihydroxy-3-methylbutanoate hydro-lyase
   (R)-2,3-Dihydroxy-3-methylbutanoate => 3-Methyl-2-oxobutanoic acid + H2O  (cytosol)
   Genes: K01687

2. (R)-2,3-dihydroxy-3-methylbutanoate:NADP+ oxidoreductase (isomerizing)
   (R)-2,3-Dihydroxy-3-methylbutanoate + NADP+ => 3-Hydroxy-3-methyl-2-oxobutanoic acid + NADPH + H+  (cytosol)
   Genes: K00053

3. (R)-2,3-dihydroxy-3-methylpentanoate:NADP+ oxidoreductase (isomerizing)
   (R)-2,3-Dihydroxy-3-methylpentanoate + NADP+ => (R)-3-Hydroxy-3-methyl-2-oxopentanoate + NADPH + H+  (cytosol)
   Genes: K00053

4. (R)-2,3-dihydroxy-3-methylbutanoate:NADP+ oxidoreductase (isomerizing)
   (R)-2,3-Dihydroxy-3-methylbutanoate + NADP+ => (S)-2-Acetolactate + NADPH + H+  (cytosol)
   Genes: K00053

5. pyruvate:pyruvate acetaldehydetransferase (decarboxylating);
   (S)-2-Acetolactate + CO2 => 2 Pyruvate  (cytosol)
   Genes: K01652 or K01653 or K11258

6. pyruvate:2-oxobutanoate acetaldehydetransferase (decarboxylating)
   Pyruvate + 2-Oxobutanoate => (S)-2-Aceto-2-hydroxybutanoate + CO2  (cytosol)
   Genes: K01652 or K01653 or K11258

7. (S)-2-aceto-2-hydroxybutanoate:NADP+ oxidoreductase (isomerizing)
   (S)-2-Aceto-2-hydroxybutanoate => (R)-3-Hydroxy-3-methyl-2-oxopentanoate  (cytosol)
   Genes: K00053

8. (S)-2-acetolactate methylmutase
   (S)-2-Acetolactate => 3-Hydroxy-3-methyl-2-oxobutanoic acid  (cytosol)
   Genes: K00053

9. L-valine:2-oxoglutarate aminotransferase
   L-Valine + 2-Oxoglutarate => 3-Methyl-2-oxobutanoic acid + L-Glutamate  (cytosol)
   Genes: K00826

10. L-isoleucine:2-oxoglutarate aminotransferase
   L-Isoleucine + 2-Oxoglutarate => (S)-3-Methyl-2-oxopentanoic acid + L-Glutamate  (cytosol)
   Genes: K00826

11. (R)-2,3-dihydroxy-3-methylpentanoate hydro-lyase
   (R)-2,3-Dihydroxy-3-methylpentanoate => (S)-3-Methyl-2-oxopentanoic acid + H2O  (cytosol)
   Genes: K01687

Genes: K01687, K00053, K01652, K01653, K11258, K00826